Genome-scale model of Yarrowia lipolytica W29 (yhong075-sketch/iyali26_gem): Pentose phosphate pathway
Organism: Yarrowia lipolytica
13 reactions and 13 genes.

reaction | equation | compartment | EC | gene rule | PMID
deoxyribokinase | ATP + 2-deoxy-D-ribose → ADP + 2-deoxy-D-ribose 5-phosphate | cytoplasm | 2.7.1.15 | YALI1_B19576g | -
ribokinase | ATP + D-ribose → ADP + ribose-5-phosphate | cytoplasm | 2.7.1.15 | YALI1_B19576g | -
ribose-5-phosphate isomerase | D-ribulose 5-phosphate ⇌ ribose-5-phosphate | cytoplasm | 5.3.1.6 | COBRAProtein609 or COBRAProtein610 | -
transketolase 1 | ribose-5-phosphate + D-xylulose 5-phosphate ⇌ glyceraldehyde 3-phosphate + sedoheptulose 7-phosphate + 2 H+_p+1 | cytoplasm | 2.2.1.1 | COBRAProtein646 or YALI1_D02625g | -
transketolase 2 | D-erythrose 4-phosphate + D-xylulose 5-phosphate ⇌ D-fructose 6-phosphate + glyceraldehyde 3-phosphate + 4 H+_p+1 | cytoplasm | 2.2.1.1 | COBRAProtein646 or YALI1_D02625g | -
ATP:D-Gluconate 6-phosphotransferase | ATP + D-gluconate + H+_p+1 → ADP + 6-phospho-D-gluconate | cytoplasm | 2.7.1.12 | YALI1_F11199g | -
phosphogluconate dehydrogenase | NADP(+)_C21H28N7O17P3 + 6-phospho-D-gluconate → NADPH + CO2 + D-ribulose 5-phosphate + H+_p+1 | cytoplasm | 1.1.1.44 | YALI1_B20462g | -
D-Gluconate:NADP+ 5-oxidoreductase | H+_p+1 + NADPH + 5-Keto-D-Gluconic Acid → NADP(+)_C21H28N7O17P3 + D-gluconate | cytoplasm | 1.1.1.-, 1.1.1.69 | - | -
glucose 6-phosphate dehydrogenase | NADP(+)_C21H28N7O17P3 + D-glucose 6-phosphate → H+_p+1 + NADPH + 6-O-phosphono-D-glucono-1,5-lactone | cytoplasm | 1.1.1.49, 1.1.1.47, 1.1.1.363 | COBRAProtein359 | -
6-phosphogluconolactonase | H2O + 6-O-phosphono-D-glucono-1,5-lactone → 6-phospho-D-gluconate | cytoplasm | 3.1.1.31 | YALI1_C26276g or COBRAProtein70 | -
ribulose 5-phosphate 3-epimerase | D-ribulose 5-phosphate ⇌ D-xylulose 5-phosphate | cytoplasm | 5.1.3.1 | YALI1_C16621g | -
transaldolase | glyceraldehyde 3-phosphate + sedoheptulose 7-phosphate ⇌ D-erythrose 4-phosphate + D-fructose 6-phosphate | cytoplasm | 2.2.1.2 | YALI1_F20914g | -
phosphofructokinase (s7p) | ATP + sedoheptulose 7-phosphate → ADP + sedoheptulose 1,7-bisphosphate | cytoplasm | 2.7.1.11 | COBRAProtein563 | -

Genes: YALI1_C26276g, COBRAProtein70, YALI1_B19576g, COBRAProtein359, COBRAProtein563, YALI1_B20462g, COBRAProtein609, COBRAProtein610, YALI1_C16621g, YALI1_F20914g, COBRAProtein646, YALI1_D02625g, YALI1_F11199g